Pathway: Biosynthesis of secondary metabolites - Salmonella enterica subsp. enterica serovar Newport USMARC-S3124.1 (part 2 of 3)
KEGG pathway senn01110
Organism: Salmonella enterica subsp. enterica serovar Newport USMARC-S3124.1 (Prokaryotes > Bacteria > Enterobacteria > Salmonella)
Genes are placed on KEGG's reference pathway by orthology. The organism may not use every step.

Threonine biosynthesis, aspartate => homoserine => threonine (module M00018, complete in this genome)
5) O-Phospho-L-homoserine <=> L-Threonine. O-Phospho-L-homoserine + H2O <=> L-Threonine + Orthophosphate (R01466, EC 4.2.3.1). Catalysed by threonine synthase: SN31241_9790.

Trehalose biosynthesis, D-glucose-1P => trehalose (module M00565, complete in this genome)
1) D-Glucose 1-phosphate <=> ADP-glucose. ATP + D-Glucose 1-phosphate <=> Diphosphate + ADP-glucose (R00948, EC 2.7.7.27). Catalysed by glucose-1-phosphate adenylyltransferase: SN31241_3570.
2) ADP-glucose <=> Amylose. ADP-glucose + Amylose <=> ADP + Amylose (R02421, EC 2.4.1.21). Catalysed by starch synthase: SN31241_3580.
3) Amylose <=> Starch (R02110, EC 2.4.1.18). Catalysed by 1,4-alpha-glucan branching enzyme: SN31241_3550.
4) Starch <=> Maltodextrin. Starch + n H2O <=> (n+1) Maltodextrin (R11261, EC 3.2.1.68). Catalysed by isoamylase: SN31241_26320.
5) Maltodextrin <=> 1-alpha-D-[(1->4)-alpha-D-Glucosyl](n-1)-alpha-D-glucopyranoside (R01824, EC 5.4.99.15). Catalysed by (1->4)-alpha-D-glucan 1-alpha-D-glucosylmutase: SN31241_26330.
6) 1-alpha-D-[(1->4)-alpha-D-Glucosyl](n-1)-alpha-D-glucopyranoside <=> alpha,alpha-Trehalose. 1-alpha-D-[(1->4)-alpha-D-Glucosyl](n-1)-alpha-D-glucopyranoside + H2O <=> alpha,alpha-Trehalose + Maltodextrin (R11256, EC 3.2.1.141). Catalysed by maltooligosyltrehalose trehalohydrolase: SN31241_26340.

Pantothenate biosynthesis, valine/L-aspartate => pantothenate (module M00119, complete in this genome)
1) L-Valine <=> 3-Methyl-2-oxobutanoic acid. Reaction R01214 (SN31241_48170), as in step 5 of module M00019.
2) 3-Methyl-2-oxobutanoic acid <=> 2-Dehydropantoate. 5,10-Methylenetetrahydrofolate + 3-Methyl-2-oxobutanoic acid + H2O <=> Tetrahydrofolate + 2-Dehydropantoate (R01226, EC 2.1.2.11). Catalysed by 3-methyl-2-oxobutanoate hydroxymethyltransferase: SN31241_11720.
3) 2-Dehydropantoate <=> (R)-Pantoate. (R)-Pantoate + NADP+ <=> 2-Dehydropantoate + NADPH + H+ (R02472, EC 1.1.1.169). Catalysed by 2-dehydropantoate 2-reductase: SN31241_14350, SN31241_36840.
4) New starting compound: L-Aspartate <=> beta-Alanine. L-Aspartate <=> beta-Alanine + CO2 (R00489, EC 4.1.1.11). Catalysed by aspartate 1-decarboxylase: SN31241_11700.
5) (R)-Pantoate + beta-Alanine <=> Pantothenate. ATP + (R)-Pantoate + beta-Alanine <=> AMP + Diphosphate + Pantothenate (R02473, EC 6.3.2.1). Catalysed by pantoate--beta-alanine ligase: SN31241_11710.

Leucine biosynthesis, 2-oxoisovalerate => 2-oxoisocaproate (module M00432, complete in this genome)
1) 3-Methyl-2-oxobutanoic acid + Acetyl-CoA <=> alpha-Isopropylmalate. alpha-Isopropylmalate + CoA <=> Acetyl-CoA + 3-Methyl-2-oxobutanoic acid + H2O (R01213, EC 2.3.3.13). Catalysed by 2-isopropylmalate synthase: SN31241_10970.
2) alpha-Isopropylmalate <=> (2R,3S)-3-Isopropylmalate. alpha-Isopropylmalate <=> 2-Isopropylmaleate + H2O (R03968, EC 4.2.1.33). Catalysed by 3-isopropylmalate/(R)-2-methylmalate dehydratase large subunit: SN31241_10950, SN31241_13260; 3-isopropylmalate/(R)-2-methylmalate dehydratase small subunit: SN31241_10940, SN31241_13270. Then: (2R,3S)-3-Isopropylmalate <=> 2-Isopropylmaleate + H2O (R04001, EC 4.2.1.33). Catalysed by 3-isopropylmalate/(R)-2-methylmalate dehydratase large subunit: SN31241_10950, SN31241_13260; 3-isopropylmalate/(R)-2-methylmalate dehydratase small subunit: SN31241_10940, SN31241_13270.
3) (2R,3S)-3-Isopropylmalate => 4-Methyl-2-oxopentanoate. (2R,3S)-3-Isopropylmalate + NAD+ <=> (2S)-2-Isopropyl-3-oxosuccinate + NADH + H+ (R04426, EC 1.1.1.85). Catalysed by 3-isopropylmalate dehydrogenase: SN31241_10960. Then: 4-Methyl-2-oxopentanoate + CO2 <=> (2S)-2-Isopropyl-3-oxosuccinate (R01652). Non-enzymatic.

dTDP-L-Rha biosynthesis, Glc-1P => dTDP-L-Rha (module M00793, complete in this genome)
1) D-Glucose 1-phosphate <=> dTDP-glucose. dTTP + D-Glucose 1-phosphate <=> Diphosphate + dTDP-glucose (R02328, EC 2.7.7.24). Catalysed by glucose-1-phosphate thymidylyltransferase: SN31241_32010.
2) dTDP-glucose <=> dTDP-4-oxo-6-deoxy-D-glucose. dTDP-glucose <=> dTDP-4-oxo-6-deoxy-D-glucose + H2O (R06513, EC 4.2.1.46). Catalysed by dTDP-glucose 4,6-dehydratase: SN31241_32030, SN31241_48000.
3) dTDP-4-oxo-6-deoxy-D-glucose <=> dTDP-4-dehydro-beta-L-rhamnose (R06514, EC 5.1.3.13). Catalysed by dTDP-4-dehydrorhamnose 3,5-epimerase: SN31241_32000.
4) dTDP-4-dehydro-beta-L-rhamnose <=> dTDP-L-rhamnose. dTDP-L-rhamnose + NADP+ <=> dTDP-4-dehydro-beta-L-rhamnose + NADPH + H+ (R02777, EC 1.1.1.133). Catalysed by dTDP-4-dehydrorhamnose reductase: SN31241_32020.

Phenylalanine biosynthesis, chorismate => phenylpyruvate => phenylalanine (module M00024, complete in this genome)
1) Chorismate <=> Prephenate (R01715, EC 5.4.99.5). Catalysed by chorismate mutase: SN31241_23380; chorismate mutase / prephenate dehydratase: SN31241_37780; chorismate mutase / prephenate dehydrogenase: SN31241_37800.
2) Prephenate <=> Phenylpyruvate. Prephenate <=> Phenylpyruvate + H2O + CO2 (R01373, EC 4.2.1.51). Catalysed by chorismate mutase / prephenate dehydratase: SN31241_37780.
3) Phenylpyruvate <=> L-Phenylalanine. L-Phenylalanine + 2-Oxoglutarate <=> Phenylpyruvate + L-Glutamate (R00694, EC 2.6.1.1, 2.6.1.57, 2.6.1.9). Catalysed by aspartate aminotransferase: SN31241_20110; histidinol-phosphate aminotransferase: SN31241_31760; aromatic-amino-acid transaminase: SN31241_5660.

Cysteine biosynthesis, serine => cysteine (module M00021, complete in this genome)
1) L-Serine <=> O-Acetyl-L-serine. L-Serine + Acetyl-CoA <=> O-Acetyl-L-serine + CoA (R00586, EC 2.3.1.30). Catalysed by serine O-acetyltransferase: SN31241_1810.
2) O-Acetyl-L-serine + Hydrogen sulfide <=> L-Cysteine. O-Acetyl-L-serine + Hydrogen sulfide <=> L-Cysteine + Acetate (R00897, EC 2.5.1.47). Catalysed by cysteine synthase: SN31241_14610, SN31241_35350.

C10-C20 isoprenoid biosynthesis, bacteria (module M00364, complete in this genome)
1) Dimethylallyl diphosphate + Isopentenyl diphosphate <=> Geranyl diphosphate. Dimethylallyl diphosphate + Isopentenyl diphosphate <=> Diphosphate + Geranyl diphosphate (R01658, EC 2.5.1.1). Catalysed by farnesyl diphosphate synthase: SN31241_14240.
2) Geranyl diphosphate + Isopentenyl diphosphate <=> trans,trans-Farnesyl diphosphate. Geranyl diphosphate + Isopentenyl diphosphate <=> Diphosphate + trans,trans-Farnesyl diphosphate (R02003, EC 2.5.1.10). Catalysed by farnesyl diphosphate synthase: SN31241_14240.
3) trans,trans-Farnesyl diphosphate + Isopentenyl diphosphate <=> Geranylgeranyl diphosphate. Reaction R02061. No gene is listed for this step.

Lysine biosynthesis, DAP aminotransferase pathway, aspartate => lysine (module M00527, partly present)
1) L-Aspartate <=> 4-Phospho-L-aspartate. Reaction R00480 (SN31241_5370, SN31241_9770, SN31241_45850), as in step 1 of module M00018.
2) 4-Phospho-L-aspartate <=> L-Aspartate 4-semialdehyde. Reaction R02291 (SN31241_3540), as in step 2 of module M00018.
3) L-Aspartate 4-semialdehyde <=> (2S,4S)-4-Hydroxy-2,3,4,5-tetrahydrodipicolinate. L-Aspartate 4-semialdehyde + Pyruvate <=> (2S,4S)-4-Hydroxy-2,3,4,5-tetrahydrodipicolinate + H2O (R10147, EC 4.3.3.7). Catalysed by 4-hydroxy-tetrahydrodipicolinate synthase: SN31241_35940.
4) (2S,4S)-4-Hydroxy-2,3,4,5-tetrahydrodipicolinate <=> 2,3,4,5-Tetrahydrodipicolinate. 2,3,4,5-Tetrahydrodipicolinate + NAD+ + H2O <=> (2S,4S)-4-Hydroxy-2,3,4,5-tetrahydrodipicolinate + NADH + H+ (R04198, EC 1.17.1.8). Catalysed by 4-hydroxy-tetrahydrodipicolinate reductase: SN31241_10440. Alternatively: 2,3,4,5-Tetrahydrodipicolinate + NADP+ + H2O <=> (2S,4S)-4-Hydroxy-2,3,4,5-tetrahydrodipicolinate + NADPH + H+ (R04199, EC 1.17.1.8). Catalysed by 4-hydroxy-tetrahydrodipicolinate reductase: SN31241_10440.
5) 2,3,4,5-Tetrahydrodipicolinate <=> LL-2,6-Diaminoheptanedioate. Reaction R07613. No gene is listed for this step.
6) LL-2,6-Diaminoheptanedioate <=> meso-2,6-Diaminoheptanedioate (R02735, EC 5.1.1.7). Catalysed by diaminopimelate epimerase: SN31241_47800.
7) meso-2,6-Diaminoheptanedioate <=> L-Lysine. meso-2,6-Diaminoheptanedioate <=> L-Lysine + CO2 (R00451, EC 4.1.1.20). Catalysed by diaminopimelate decarboxylase: SN31241_41260.

Ornithine-ammonia cycle (module M00978, partly present)
1) Ammonia <=> L-Glutamine. ATP + L-Glutamate + Ammonia <=> ADP + Orthophosphate + L-Glutamine (R00253, EC 6.3.1.2). Catalysed by glutamine synthetase: SN31241_47270.
2) L-Glutamine <=> Carbamoyl phosphate. 2 ATP + L-Glutamine + HCO3- + H2O <=> 2 ADP + Orthophosphate + L-Glutamate + Carbamoyl phosphate (R00575, EC 6.3.5.5). Catalysed by carbamoyl-phosphate synthase large subunit: SN31241_10460; carbamoyl-phosphate synthase small subunit: SN31241_10450.
3) Carbamoyl phosphate <=> L-Citrulline. Carbamoyl phosphate + L-Ornithine <=> Orthophosphate + L-Citrulline (R01398, EC 2.1.3.3). Catalysed by ornithine carbamoyltransferase: SN31241_8350, SN31241_8390.
4) L-Citrulline <=> N-(L-Arginino)succinate. ATP + L-Citrulline + L-Aspartate <=> AMP + Diphosphate + N-(L-Arginino)succinate (R01954, EC 6.3.4.5). Catalysed by argininosuccinate synthase: SN31241_44130.
5) N-(L-Arginino)succinate <=> L-Arginine. N-(L-Arginino)succinate <=> Fumarate + L-Arginine (R01086, EC 4.3.2.1). Catalysed by argininosuccinate lyase: SN31241_45630.
6) L-Arginine <=> CO2 + Ammonia. Reaction R13308. No gene is listed for this step.

Further reactions
  3-Oxo-OPC8-CoA <=> OPC6-CoA. OPC6-CoA + Acetyl-CoA <=> CoA + 3-Oxo-OPC8-CoA (R07891, EC 2.3.1.16). Catalysed by acetyl-CoA acyltransferase: SN31241_34970, SN31241_47470.
  3-Oxo-OPC6-CoA <=> OPC4-CoA. OPC4-CoA + Acetyl-CoA <=> CoA + 3-Oxo-OPC6-CoA (R07895, EC 2.3.1.16). Catalysed by acetyl-CoA acyltransferase: SN31241_34970, SN31241_47470.
  3-Oxo-OPC4-CoA <=> (+)-7-Isojasmonic acid CoA. (+)-7-Isojasmonic acid CoA + Acetyl-CoA <=> CoA + 3-Oxo-OPC4-CoA (R07899, EC 2.3.1.16). Catalysed by acetyl-CoA acyltransferase: SN31241_34970, SN31241_47470.
  Acetyl-CoA <=> Acetoacetyl-CoA. 2 Acetyl-CoA <=> CoA + Acetoacetyl-CoA (R00238, EC 2.3.1.16, 2.3.1.9). Catalysed by acetyl-CoA C-acetyltransferase: SN31241_41330; acetyl-CoA acyltransferase: SN31241_34970, SN31241_47470.
  trans-Anhydromevalonate 5-phosphate <=> Isopentenyl phosphate. trans-Anhydromevalonate 5-phosphate <=> Isopentenyl phosphate + CO2 (R12895, EC 4.1.1.126). Catalysed by flavin prenyltransferase: SN31241_34630, SN31241_40140.
  2-Phosphoglycolate <=> Glycolate. 2-Phosphoglycolate + H2O <=> Glycolate + Orthophosphate (R01334, EC 3.1.3.18). Catalysed by phosphoglycolate phosphatase: SN31241_4050.
  Hydrogen peroxide <=> Oxygen. 2 Hydrogen peroxide <=> Oxygen + 2 H2O (R00009, EC 1.11.1.6). Catalysed by catalase: SN31241_23930.
  Glycine <=> L-Serine. 5,10-Methylenetetrahydrofolate + Glycine + H2O <=> Tetrahydrofolate + L-Serine (R00945, EC 2.1.2.1). Catalysed by glycine hydroxymethyltransferase: SN31241_36640.
  Hydroxypyruvate <=> D-Glycerate. D-Glycerate + NAD+ <=> Hydroxypyruvate + NADH + H+ (R01388, EC 1.1.1.81). Catalysed by glyoxylate/hydroxypyruvate/2-ketogluconate reductase: SN31241_2370; glyoxylate/hydroxypyruvate reductase: SN31241_22020.
  Hydroxypyruvate <=> D-Glycerate. D-Glycerate + NADP+ <=> Hydroxypyruvate + NADPH + H+ (R01392, EC 1.1.1.79, 1.1.1.81). Catalysed by glyoxylate/hydroxypyruvate/2-ketogluconate reductase: SN31241_2370; glyoxylate/hydroxypyruvate reductase: SN31241_22020.
  Glycine <=> Ammonia. Glycine + Tetrahydrofolate + NAD+ <=> 5,10-Methylenetetrahydrofolate + Ammonia + CO2 + NADH + H+ (R01221, EC 1.4.1.27). Catalysed by glycine cleavage system P protein (glycine dehydrogenase): SN31241_41670; dihydrolipoyl dehydrogenase: SN31241_11400; glycine cleavage system T protein (aminomethyltransferase): SN31241_41690; glycine cleavage system H protein: SN31241_41680.
  D-Fructose 6-phosphate <=> D-Mannose 6-phosphate. D-Mannose 6-phosphate <=> D-Fructose 6-phosphate (R00772, EC 5.3.1.8). Catalysed by mannose-6-phosphate isomerase: SN31241_25350.
  D-Mannose 6-phosphate <=> D-Mannose 1-phosphate (R01818, EC 5.4.2.8). Catalysed by phosphomannomutase: SN31241_31860, SN31241_32100.
  D-Mannose 1-phosphate <=> GDP-mannose. GTP + D-Mannose 1-phosphate <=> Diphosphate + GDP-mannose (R00885, EC 2.7.7.13). Catalysed by mannose-1-phosphate guanylyltransferase: SN31241_31870, SN31241_32110.
  Anthraniloyl-CoA <=> 2-Methylquinolin-4-ol. Anthraniloyl-CoA + 2 Malonyl-CoA <=> 2-Methylquinolin-4-ol + 3 CO2 + 3 CoA (R12049, EC 2.3.1.-). Catalysed by acyl carrier protein: SN31241_22640, SN31241_39730.
  Indoleglycerol phosphate <=> Indole. Indoleglycerol phosphate <=> Indole + D-Glyceraldehyde 3-phosphate (R02340, EC 4.2.1.20). Catalysed by tryptophan synthase alpha chain: SN31241_28100; tryptophan synthase beta chain: SN31241_28090.
  L-Methionine <=> S-Adenosyl-L-methionine. Orthophosphate + Diphosphate + S-Adenosyl-L-methionine <=> ATP + L-Methionine + H2O (R00177, EC 2.5.1.6). Catalysed by S-adenosylmethionine synthetase: SN31241_42120.
  Prephenate <=> L-Arogenate. Oxaloacetate + L-Arogenate <=> L-Aspartate + Prephenate (R01731, EC 2.6.1.57). Catalysed by aromatic-amino-acid transaminase: SN31241_5660.
  L-Ornithine <=> D-Ornithine (R00672, EC 5.1.1.12). Catalysed by ornithine racemase: SN31241_34650.
  L-Arogenate <=> L-Phenylalanine. L-Arogenate <=> L-Phenylalanine + H2O + CO2 (R00691, EC 4.2.1.51). Catalysed by chorismate mutase / prephenate dehydratase: SN31241_37780.
  L-Lysine <=> Cadaverine. L-Lysine <=> Cadaverine + CO2 (R00462, EC 4.1.1.18). Catalysed by lysine decarboxylase: SN31241_12290, SN31241_36690.
  L-Glutamate + L-Cysteine => gamma-L-Glutamyl-L-cysteine. ATP + L-Glutamate + L-Cysteine <=> ADP + Orthophosphate + gamma-L-Glutamyl-L-cysteine (R00894, EC 6.3.2.2). Catalysed by glutamate---cysteine ligase: SN31241_39120.
  trans,trans-Farnesyl diphosphate <=> di-trans,poly-cis-Undecaprenyl diphosphate. trans,trans-Farnesyl diphosphate + 8 Isopentenyl diphosphate <=> di-trans,poly-cis-Undecaprenyl diphosphate + 8 Diphosphate (R06447, EC 2.5.1.31). Catalysed by undecaprenyl diphosphate synthase: SN31241_12150.
  trans,trans-Farnesyl diphosphate <=> all-trans-Octaprenyl diphosphate. trans,trans-Farnesyl diphosphate + 5 Isopentenyl diphosphate <=> all-trans-Octaprenyl diphosphate + 5 Diphosphate (R09248, EC 2.5.1.90). Catalysed by octaprenyl-diphosphate synthase: SN31241_44280.
  Acyl-carrier protein + Malonyl-CoA <=> Malonyl-[acyl-carrier protein]. Malonyl-CoA + Acyl-carrier protein <=> CoA + Malonyl-[acyl-carrier protein] (R01626, EC 2.3.1.39). Catalysed by [acyl-carrier-protein] S-malonyltransferase: SN31241_22620.
  Acetyl-CoA <=> Malonyl-CoA. ATP + Acetyl-CoA + HCO3- <=> ADP + Orthophosphate + Malonyl-CoA (R00742, EC 6.4.1.2). Catalysed by acetyl-CoA carboxylase, biotin carboxylase subunit: SN31241_45040; acetyl-CoA carboxylase carboxyl transferase subunit alpha: SN31241_12270; acetyl-CoA carboxylase carboxyl transferase subunit beta: SN31241_34730; acetyl-CoA carboxylase biotin carboxyl carrier protein: SN31241_45030.
  Acetate <=> Acetyl-CoA. ATP + Acetate + CoA <=> AMP + Diphosphate + Acetyl-CoA (R00235, EC 6.2.1.1). Catalysed by acetyl-CoA synthetase: SN31241_5940.
  Propanoyl-CoA + Acetyl-CoA <=> 2-Methylacetoacetyl-CoA. Propanoyl-CoA + Acetyl-CoA <=> CoA + 2-Methylacetoacetyl-CoA (R00927, EC 2.3.1.16). Catalysed by acetyl-CoA acyltransferase: SN31241_34970, SN31241_47470.
  cis-beta-D-Glucosyl-2-hydroxycinnamate <=> cis-2-Hydroxycinnamate. cis-beta-D-Glucosyl-2-hydroxycinnamate + H2O <=> cis-2-Hydroxycinnamate + D-Glucose (R04998, EC 3.2.1.21). Catalysed by beta-glucosidase: SN31241_32770.
  Acetaldehyde <=> Acetate. Acetaldehyde + NADP+ + H2O <=> Acetate + NADPH + H+ (R00711, EC 1.2.1.-). Catalysed by aldehyde dehydrogenase: SN31241_2030.
  Malonyl-CoA <=> Dodecanoyl-[acyl-carrier protein]. Malonyl-CoA + Acetyl-CoA <=> Dodecanoyl-[acyl-carrier protein] (R11671). Catalysed by 3-oxoacyl-[acyl-carrier protein] reductase: SN31241_22630; enoyl-[acyl-carrier protein] reductase I: SN31241_27810; [acyl-carrier-protein] S-malonyltransferase: SN31241_22620.
  L-Aspartate <=> Oxaloacetate. L-Aspartate + 2-Oxoglutarate <=> Oxaloacetate + L-Glutamate (R00355, EC 2.6.1.1). Catalysed by aspartate aminotransferase: SN31241_20110.
  Oxaloacetate <=> Phosphoenolpyruvate. ATP + Oxaloacetate <=> ADP + Phosphoenolpyruvate + CO2 (R00341, EC 4.1.1.49). Catalysed by phosphoenolpyruvate carboxykinase (ATP): SN31241_3870.
  Pyruvate <=> Phosphoenolpyruvate. ATP + Pyruvate + H2O <=> AMP + Phosphoenolpyruvate + Orthophosphate (R00199, EC 2.7.9.2). Catalysed by pyruvate, water dikinase: SN31241_24220.
  Pyruvate <=> Phosphoenolpyruvate. ATP + Pyruvate <=> ADP + Phosphoenolpyruvate (R00200, EC 2.7.1.40). Catalysed by pyruvate kinase: SN31241_24500, SN31241_29870.
  Pyruvate <=> Acetyl-CoA. Pyruvate + CoA + NAD+ <=> Acetyl-CoA + CO2 + NADH + H+ (R00209, EC 1.2.1.104). Catalysed by pyruvate dehydrogenase E1 component: SN31241_11380; dihydrolipoyl dehydrogenase: SN31241_11400; pyruvate dehydrogenase E2 component (dihydrolipoyllysine-residue acetyltransferase): SN31241_11390.
  Pyruvate <=> Acetyl-CoA. 2 Reduced ferredoxin + Acetyl-CoA + CO2 + 2 H+ <=> 2 Oxidized ferredoxin + Pyruvate + CoA (R01196, EC 1.2.7.1). Catalysed by pyruvate-ferredoxin/flavodoxin oxidoreductase: SN31241_27280.
  4-Coumarate <=> 4-Hydroxystyrene. 4-Coumarate <=> 4-Hydroxystyrene + CO2 (R02952, EC 4.1.1.102). Catalysed by flavin prenyltransferase: SN31241_34630, SN31241_40140.
  Sinapyl alcohol <=> Syringyl lignin (R03919, EC 1.11.1.21). Catalysed by catalase-peroxidase: SN31241_45790.
  L-Tyrosine <=> 3-(4-Hydroxyphenyl)pyruvate. L-Tyrosine + 2-Oxoglutarate <=> 3-(4-Hydroxyphenyl)pyruvate + L-Glutamate (R00734, EC 2.6.1.1, 2.6.1.57, 2.6.1.9). Catalysed by aspartate aminotransferase: SN31241_20110; histidinol-phosphate aminotransferase: SN31241_31760; aromatic-amino-acid transaminase: SN31241_5660.
  Coniferyl alcohol <=> Guaiacyl lignin (R02596, EC 1.11.1.21). Catalysed by catalase-peroxidase: SN31241_45790.
  4-Coumaryl alcohol <=> p-Hydroxyphenyl lignin (R04007, EC 1.11.1.21). Catalysed by catalase-peroxidase: SN31241_45790.
  Dimethylallyl diphosphate <=> tRNA containing 6-isopentenyladenosine. Dimethylallyl diphosphate + tRNA adenine <=> Diphosphate + tRNA containing 6-isopentenyladenosine (R01122, EC 2.5.1.75). Catalysed by tRNA dimethylallyltransferase: SN31241_7460.
  Dimethylallyl diphosphate <=> 1-Hydroxy-2-methyl-2-butenyl 4-diphosphate. Dimethylallyl diphosphate + 2 Oxidized ferredoxin + H2O <=> 1-Hydroxy-2-methyl-2-butenyl 4-diphosphate + 2 Reduced ferredoxin + 2 H+ (R08210, EC 1.17.7.4). Catalysed by 4-hydroxy-3-methylbut-2-en-1-yl diphosphate reductase: SN31241_10280.
  Menaquinone <=> Menaquinol. Menaquinone + H+ + NADH <=> Menaquinol + NAD+ (R02964, EC 1.6.5.2). Catalysed by NAD(P)H dehydrogenase (quinone): SN31241_21860; NAD(P)H dehydrogenase (quinone): SN31241_7890.
  Isochorismate <=> (2S,3S)-2,3-Dihydro-2,3-dihydroxybenzoate. Isochorismate + H2O <=> (2S,3S)-2,3-Dihydro-2,3-dihydroxybenzoate + Pyruvate (R03037, EC 3.3.2.1). Catalysed by bifunctional isochorismate lyase / aryl carrier protein: SN31241_16010.
  (2S,3S)-2,3-Dihydro-2,3-dihydroxybenzoate <=> 2,3-Dihydroxybenzoate. (2S,3S)-2,3-Dihydro-2,3-dihydroxybenzoate + NAD+ <=> 2,3-Dihydroxybenzoate + NADH + H+ (R01505, EC 1.3.1.28). Catalysed by 2,3-dihydro-2,3-dihydroxybenzoate dehydrogenase: SN31241_16020.
  2,3-Dihydroxybenzoate <=> Enterochelin. 6 ATP + 3 2,3-Dihydroxybenzoate + 3 L-Serine <=> Enterochelin + 6 AMP + 6 Diphosphate (R07644, EC 6.3.2.14). Catalysed by bifunctional isochorismate lyase / aryl carrier protein: SN31241_16010; enterobactin synthetase component D / holo-[acyl-carrier protein] synthase: SN31241_15880; 2,3-dihydroxybenzoate---[aryl-carrier protein] ligase: SN31241_16000; L-serine---[L-seryl-carrier protein] ligase: SN31241_15920.
  Phylloquinol <=> Phylloquinone. Phylloquinone + NADH + H+ <=> Phylloquinol + NAD+ (R03816, EC 1.6.5.2). Catalysed by NAD(P)H dehydrogenase (quinone): SN31241_21860; NAD(P)H dehydrogenase (quinone): SN31241_7890.
  L-Valine <=> 3-Methyl-2-oxobutanoic acid. L-Valine + Pyruvate <=> 3-Methyl-2-oxobutanoic acid + L-Alanine (R01215, EC 2.6.1.66). Catalysed by valine--pyruvate aminotransferase: SN31241_2180; alanine-synthesizing transaminase: SN31241_34360.
  2-Oxoglutarate <=> Succinyl-CoA. 2-Oxoglutarate + CoA + NAD+ <=> Succinyl-CoA + CO2 + NADH + H+ (R08549, EC 1.2.1.105). Catalysed by 2-oxoglutarate dehydrogenase E1 component: SN31241_17350; dihydrolipoyl dehydrogenase: SN31241_11400; 2-oxoglutarate dehydrogenase E2 component (dihydrolipoamide succinyltransferase): SN31241_17360.
  L-Glutamate <=> 2-Oxoglutarate. 2 L-Glutamate + NADP+ <=> L-Glutamine + 2-Oxoglutarate + NADPH + H+ (R00114, EC 1.4.1.13). Catalysed by glutamate synthase (NADPH) large chain: SN31241_44530; glutamate synthase (NADPH) small chain: SN31241_44540.
  L-Glutamate <=> L-Glutamyl 5-phosphate. ATP + L-Glutamate <=> ADP + L-Glutamyl 5-phosphate (R00239, EC 2.7.2.11). Catalysed by glutamate 5-kinase: SN31241_13190.
  L-Glutamate <=> N-Acetyl-L-glutamate. Acetyl-CoA + L-Glutamate <=> CoA + N-Acetyl-L-glutamate (R00259, EC 2.3.1.1). Catalysed by amino-acid N-acetyltransferase: SN31241_41020.
  N-Acetyl-L-glutamate <=> N-Acetyl-L-glutamate 5-phosphate. ATP + N-Acetyl-L-glutamate <=> ADP + N-Acetyl-L-glutamate 5-phosphate (R02649, EC 2.7.2.8). Catalysed by acetylglutamate kinase: SN31241_45640.
  Uroporphyrinogen I <=> Coproporphyrinogen I. Uroporphyrinogen I <=> Coproporphyrinogen I + 4 CO2 (R04972, EC 4.1.1.37). Catalysed by uroporphyrinogen decarboxylase: SN31241_45300.
  Heme <=> Heme O. Heme + H2O + trans,trans-Farnesyl diphosphate <=> Heme O + Diphosphate (R07411, EC 2.5.1.141). Catalysed by heme o synthase: SN31241_14400.
  3-Phospho-D-glycerate <=> 3-Phospho-D-glyceroyl phosphate. ATP + 3-Phospho-D-glycerate <=> ADP + 3-Phospho-D-glyceroyl phosphate (R01512, EC 2.7.2.3). Catalysed by phosphoglycerate kinase: SN31241_41850.
  3-Phospho-D-glycerate <=> 3-Phosphonooxypyruvate. 3-Phospho-D-glycerate + NAD+ <=> 3-Phosphonooxypyruvate + NADH + H+ (R01513, EC 1.1.1.95). Catalysed by D-3-phosphoglycerate dehydrogenase / 2-oxoglutarate reductase: SN31241_41760.
  L-Serine <=> Pyruvate. L-Serine <=> Pyruvate + Ammonia (R00220, EC 4.3.1.17, 4.3.1.19). Catalysed by L-serine dehydratase: SN31241_29120, SN31241_33080, SN31241_40810, SN31241_43700; threonine dehydratase: SN31241_43740, SN31241_48150.
  L-Serine <=> O-Phospho-L-serine. O-Phospho-L-serine + H2O <=> L-Serine + Orthophosphate (R00582, EC 3.1.3.3). Catalysed by phosphoserine phosphatase: SN31241_9550.
  O-Phospho-L-serine <=> 3-Phosphonooxypyruvate. O-Phospho-L-serine + 2-Oxoglutarate <=> 3-Phosphonooxypyruvate + L-Glutamate (R04173, EC 2.6.1.52). Catalysed by phosphoserine aminotransferase: SN31241_19900.
  L-Cystathionine <=> L-Homocysteine. L-Cystathionine + H2O <=> L-Homocysteine + Ammonia + Pyruvate (R01286, EC 4.4.1.13). Catalysed by cysteine-S-conjugate beta-lyase: SN31241_42880; cysteine-S-conjugate beta-lyase: SN31241_26310.
  L-Homocysteine <=> L-Methionine. 5-Methyltetrahydrofolate + L-Homocysteine <=> Tetrahydrofolate + L-Methionine (R00946, EC 2.1.1.13). Catalysed by 5-methyltetrahydrofolate--homocysteine methyltransferase: SN31241_5010.
  2-(2'-Methylthio)ethylmalic acid <=> 3-(2'-Methylthio)ethylmalic acid (R08620, EC 4.2.1.170). Catalysed by 3-isopropylmalate/(R)-2-methylmalate dehydratase large subunit: SN31241_10950, SN31241_13260.
  2-Oxo-5-methylthiopentanoic acid <=> Homomethionine. 2-Oxo-5-methylthiopentanoic acid + L-Amino acid <=> Homomethionine + 2-Oxo acid (R08622, EC 2.6.1.-). Catalysed by branched-chain amino acid aminotransferase: SN31241_48170.
  L-Homocysteine <=> L-Methionine. 5-Methyltetrahydropteroyltri-L-glutamate + L-Homocysteine <=> Tetrahydropteroyltri-L-glutamate + L-Methionine (R04405, EC 2.1.1.14). Catalysed by 5-methyltetrahydropteroyltriglutamate--homocysteine methyltransferase: SN31241_47640.
  D-Glycerate <=> 2-Phospho-D-glycerate. D-Glycerate + ATP <=> 2-Phospho-D-glycerate + ADP (R08572, EC 2.7.1.165). Catalysed by glycerate 2-kinase: SN31241_15300, SN31241_35970, SN31241_40690, SN31241_43760.
  2-Phospho-D-glycerate <=> Phosphoenolpyruvate. 2-Phospho-D-glycerate <=> Phosphoenolpyruvate + H2O (R00658, EC 4.2.1.11). Catalysed by enolase 1/2/3: SN31241_40560.
  2-Phospho-D-glycerate <=> 3-Phospho-D-glycerate (R01518, EC 5.4.2.11, 5.4.2.12). Catalysed by 2,3-bisphosphoglycerate-dependent phosphoglycerate mutase: SN31241_17710; 2,3-bisphosphoglycerate-independent phosphoglycerate mutase: SN31241_1760; 2,3-bisphosphoglycerate-dependent phosphoglycerate mutase: SN31241_9620.
  Ammonia <=> Carbamoyl phosphate. ATP + Ammonia + HCO3- <=> ADP + Carbamoyl phosphate + H2O (R00150, EC 2.7.2.2). Catalysed by carbamate kinase: SN31241_15380, SN31241_8360.
  Ammonia <=> L-Glutamine. L-Glutamine + H2O <=> L-Glutamate + Ammonia (R00256, EC 3.5.1.2, 6.3.5.5). Catalysed by glutaminase: SN31241_25980; carbamoyl-phosphate synthase large subunit: SN31241_10460; carbamoyl-phosphate synthase small subunit: SN31241_10450.
  L-Proline <=> (S)-1-Pyrroline-5-carboxylate. L-Proline + NAD+ <=> (S)-1-Pyrroline-5-carboxylate + NADH + H+ (R01248, EC 1.5.1.2). Catalysed by pyrroline-5-carboxylate reductase: SN31241_13830.
  L-Proline <=> (S)-1-Pyrroline-5-carboxylate. L-Proline + NADP+ <=> (S)-1-Pyrroline-5-carboxylate + NADPH + H+ (R01251, EC 1.5.1.2). Catalysed by pyrroline-5-carboxylate reductase: SN31241_13830.
  L-Proline <=> (S)-1-Pyrroline-5-carboxylate. L-Proline + Quinone <=> (S)-1-Pyrroline-5-carboxylate + Hydroquinone (R01253, EC 1.5.5.2). Catalysed by RHH-type transcriptional regulator, proline utilization regulon repressor / proline dehydrogenase / delta 1-pyrroline-5-carboxylate dehydrogenase: SN31241_21900.
  ATP + Glycerol <=> ADP + sn-Glycerol 3-phosphate (R00847, EC 2.7.1.30). Catalysed by glycerol kinase: SN31241_46020.
  Links Glycerol and Glycerone. Glycerol + NAD+ <=> Glycerone + NADH + H+ (R01034, EC 1.1.1.6). Catalysed by glycerol dehydrogenase: SN31241_3640, SN31241_45770.
  Phosphatidate <=> CDP-diacylglycerol. CDP-diacylglycerol + H2O <=> CMP + Phosphatidate (R01797, EC 3.6.1.26). Catalysed by CDP-diacylglycerol pyrophosphatase: SN31241_46230.
  CDP-diacylglycerol <=> Phosphatidylserine. CDP-diacylglycerol + L-Serine <=> CMP + Phosphatidylserine (R01800, EC 2.7.8.8). Catalysed by CDP-diacylglycerol---serine O-phosphatidyltransferase: SN31241_37680.
  Phosphatidylserine <=> Phosphatidylethanolamine. Phosphatidylserine <=> Phosphatidylethanolamine + CO2 (R02055, EC 4.1.1.65). Catalysed by phosphatidylserine decarboxylase: SN31241_7370.
  Phosphatidate <=> CDP-diacylglycerol. CTP + Phosphatidate <=> Diphosphate + CDP-diacylglycerol (R01799, EC 2.7.7.41). Catalysed by phosphatidate cytidylyltransferase: SN31241_12160.
  Phosphatidate <=> 1-Acyl-sn-glycerol 3-phosphate. Phosphatidate + CoA <=> 1-Acyl-sn-glycerol 3-phosphate + Acyl-CoA (R02241, EC 2.3.1.51). Catalysed by 1-acyl-sn-glycerol-3-phosphate acyltransferase: SN31241_43010.
  1,2-Diacyl-sn-glycerol <=> Phosphatidate. ATP + 1,2-Diacyl-sn-glycerol <=> ADP + Phosphatidate (R02240, EC 2.7.1.107). Catalysed by diacylglycerol kinase (ATP): SN31241_5540.
  Phosphatidylcholine <=> (9Z,12Z,15Z)-Octadecatrienoic acid. Phosphatidylcholine + H2O <=> 1-Acyl-sn-glycero-3-phosphocholine + (9Z,12Z,15Z)-Octadecatrienoic acid (R07859, EC 3.1.1.4). Catalysed by phospholipase A1/A2: SN31241_47710.
